Transport, Outer Membrane in Escherichia coli str. K-12 substr. MG1655
Subsystem of iML1515 with pDNA synthesis and sink reactions. (Gotsmy/FBA-Hyb), a genome-scale metabolic model of Escherichia coli str. K-12 substr. MG1655. It holds 57 reactions and 27 genes.
The model file names no subsystems; reactions are grouped by the subsystem or pathway that their identifiers have in BiGG, VMH, KEGG or MetaCyc, so a group may be only a fragment of its pathway.

- Guanine [extracellular space] ⇌ Guanine [periplasm]. Guanine transport via diffusion (extracellular to periplasm), encoded by tsx.
- Inosine [extracellular space] ⇌ Inosine [periplasm]. Inosine transport via diffusion (extracellular to periplasm), encoded by tsx.
- Coprogen [extracellular space] + H+ [periplasm] → Coprogen [periplasm] + H+ [cytosol]. Coprogen transport via ton system (extracellular), encoded by fhuE and tonB and exbD and exbB.
- Maltose [extracellular space] → Maltose [periplasm]. MaltoseMaltotriose transport via diffusion (extracellular to periplasm) irreversible, encoded by lamB.
- Fe(III)dicitrate [extracellular space] + H+ [periplasm] → Fe(III)dicitrate [periplasm] + H+ [cytosol]. Ferric-dicitrate transport via ton system (extracellular), encoded by tonB and exbD and exbB and fecA.
- Fe-enterobactin [extracellular space] + H+ [periplasm] → Fe-enterobactin [periplasm] + H+ [cytosol]. Fe-enterobactin transport via ton system (extracellular), encoded by fepA and tonB and exbD and exbB.
- Maltotriose [extracellular space] → Maltotriose [periplasm]. Maltotriose transport via diffusion (extracellular to periplasm) irreversible, encoded by lamB.
- Maltotetraose [extracellular space] → Maltotetraose [periplasm]. MaltotetraoseMaltotriose transport via diffusion (extracellular to periplasm) irreversible, encoded by lamB.
- Maltopentaose [extracellular space] → Maltopentaose [periplasm]. MaltopentaoseMaltotriose transport via diffusion (extracellular to periplasm) irreversible, encoded by lamB.
- Deoxyuridine [extracellular space] ⇌ Deoxyuridine [periplasm]. Deoxyuridine transport via diffusion (extracellular to periplasm), encoded by tsx.
- Aerobactin minus Fe3 [periplasm] + H+ [periplasm] → Aerobactin minus Fe3 [extracellular space] + H+ [cytosol]. Aerobactin secretion (to extracellular), no gene assigned.
- Uridine [extracellular space] ⇌ Uridine [periplasm]. Uridine transport via diffusion (extracellular to periplasm), encoded by tsx.
- Protoheme [periplasm] → Protoheme [extracellular space]. Protoheme transport irreversible out via diffusion (periplasm to extracellular), no gene assigned.
- Dodecanoate (n-C12:0) [extracellular space] → Dodecanoate (n-C12:0) [periplasm]. Fatty acid (dodecanoate) transport via facilitated irreversible diffusion (extracellular to periplasm), encoded by fadL.
- Tetradecanoate (n-C14:0) [extracellular space] → Tetradecanoate (n-C14:0) [periplasm]. Tetradecanoate transport via facilitated irreversible diffusion (extracellular to periplasm), encoded by fadL.
- Hexadecanoate (n-C16:0) [extracellular space] → Hexadecanoate (n-C16:0) [periplasm]. Hexadecanoate transport via facilitated irreversible diffusion (extracellular to periplasm), encoded by fadL.
- Octadecanoate (n-C18:0) [extracellular space] → Octadecanoate (n-C18:0) [periplasm]. Octadecanoate transport via facilitated irreversible diffusion (extracellular to periplasm), encoded by fadL.
- Octadecenoate (n-C18:1) [extracellular space] → Octadecenoate (n-C18:1) [periplasm]. Octadecenoate (n-C18:1) transport via facilitated irreversible diffusion (extracellular to periplasm), encoded by fadL.
- Ferrichrome [extracellular space] + H+ [periplasm] → Ferrichrome [periplasm] + H+ [cytosol]. Ferrichrome transport via ton system (extracellular), encoded by tonB and exbD and exbB and fhuA.
- Aerobactin [extracellular space] + H+ [periplasm] → Aerobactin [periplasm] + H+ [cytosol]. Aerobactin transport via ton system (extracellular), no gene assigned.
- Adenosine [extracellular space] ⇌ Adenosine [periplasm]. Adenosine transport via diffusion (extracellular to periplasm), encoded by tsx.
- Fe(III)hydroxamate [extracellular space] + H+ [periplasm] → Fe(III)hydroxamate [periplasm] + H+ [cytosol]. Fe(III)hydroxamine transport via ton system (extracellular), encoded by tonB and exbD and exbB and fhuA.
- 1,4-alpha-D-glucan [extracellular space] → 1,4-alpha-D-glucan [periplasm]. 1,4-alpha-D-glucan transport via diffusion (extracellular to periplasm) irreversible (EC 2.4.1.161), encoded by lamB.
- Deoxyadenosine [extracellular space] ⇌ Deoxyadenosine [periplasm]. Deoxyadenosine transport via diffusion (extracellular to periplasm), encoded by tsx.
- Deoxycytidine [extracellular space] ⇌ Deoxycytidine [periplasm]. Deoxycytidine transport via diffusion (extracellular to periplasm), encoded by tsx.
- N-Acetylneuraminate [extracellular space] ⇌ N-Acetylneuraminate [periplasm]. N-acetylneuraminate transport via diffusion (extracellular to periplasm), encoded by nanC or ompF or ompC.
- Cu+ [cytosol] + H+ [extracellular space] → Cu+ [extracellular space] + H+ [cytosol]. Copper transport out via proton antiport, encoded by cusC and cusB and cusF and cusA.
- Tetradecenoate (n-C14:1) [extracellular space] → Tetradecenoate (n-C14:1) [periplasm]. Tetradecenoate transport via facilitated irreversible diffusion (extracellular to periplasm), encoded by fadL.
- Hexadecenoate (n-C16:1) [extracellular space] → Hexadecenoate (n-C16:1) [periplasm]. Hexadecenoate transport via facilitated irreversible diffusion (extracellular to periplasm), encoded by fadL.
- Maltohexaose [extracellular space] → Maltohexaose [periplasm]. Maltohexaose transport via diffusion (extracellular to periplasm) irreversible, encoded by lamB.
- Ferric 2,3-dihydroxybenzoylserine [extracellular space] + H+ [periplasm] → Ferric 2,3-dihydroxybenzoylserine [periplasm] + H+ [cytosol]. Ferric 2,3-dihydroxybenzoylserine transport via ton system (extracellular), encoded by (tonB and exbD and exbB and fiu) or (tonB and exbD and exbB and cirA).
- Generic ferrioxamine-Fe-III [extracellular space] + H+ [periplasm] → Generic ferrioxamine-Fe-III [periplasm] + H+ [cytosol]. Ferroxamine transport via ton system (extracellular), encoded by fhuA and tonB and exbD and exbB.
- D-Glucose [extracellular space] ⇌ D-Glucose [periplasm]. Glucose transport via diffusion (extracellular to periplasm), encoded by phoE or ompF or ompN or ompC.
- Myo-Inositol hexakisphosphate [extracellular space] → Myo-Inositol hexakisphosphate [periplasm]. Myo-inositol phosphate transport via diffusion (extracellular to periplasm), no gene assigned.
- Chloramphenicol [periplasm] + H+ [periplasm] → Chloramphenicol [extracellular space] + H+ [cytosol]. Chloramphenicol transport via TolC system, encoded by (acrA and tolC and acrD) or (acrA and tolC and acrB).
- Fusidic acid [periplasm] + H+ [periplasm] → Fusidic acid [extracellular space] + H+ [cytosol]. Fusidic acid transport via TolC system, encoded by (acrA and tolC and acrB) or (acrA and tolC and acrD).
- H+ [periplasm] + Minocycline [periplasm] → H+ [cytosol] + Minocycline [extracellular space]. Minocycline transport via TolC system, encoded by (acrA and tolC and acrD) or (acrA and tolC and acrB).
- Doxorubicin [periplasm] + H+ [periplasm] → Doxorubicin [extracellular space] + H+ [cytosol]. Doxorubicin transport via TolC system, encoded by (acrA and tolC and acrB) or (acrA and tolC and acrD).
- H+ [periplasm] + Tetracycline [periplasm] → H+ [cytosol] + Tetracycline [extracellular space]. Tetracycline transport via TolC system, encoded by (acrA and tolC and acrD) or (acrA and tolC and acrB).
- Methane [extracellular space] ⇌ Methane [periplasm]. Methane Transport(extracellular via diffusion), no gene assigned.
- 2,3-Dihydroxypropane-1-sulfonate [extracellular space] ⇌ 2,3-Dihydroxypropane-1-sulfonate [periplasm]. 2,3-dihydroxypropane 1-sulfonate transport via diffusion, encoded by ompL.
- FMN [periplasm] ⇌ FMN [extracellular space]. FMN transport, outer membrane, encoded by ompF or phoE or ompC or ompN.
- FAD [periplasm] ⇌ FAD [extracellular space]. FAD transport, outer membrane, encoded by phoE or ompC or ompN or ompF.
- 2 Deoxy D glucose [extracellular space] ⇌ 2 Deoxy D glucose [periplasm]. 2-Deoxy-D-glucose transport via diffusion (extracellular), encoded by ompN or phoE or ompC or ompF.
- Sulphoquinovose [extracellular space] ⇌ Sulphoquinovose [periplasm]. Sulphoquinovose transport via diffusion, encoded by ompL.
- Cob(I)alamin [extracellular space] + H+ [periplasm] → Cob(I)alamin [periplasm] + H+ [cytosol]. Cob(1)alamin transport via ton system (extermal), encoded by tonB and exbD and exbB and btuB.
- Cobinamide [extracellular space] + H+ [periplasm] → Cobinamide [periplasm] + H+ [cytosol]. Cobinamide transport via ton system (extermal), encoded by tonB and exbD and exbB and btuB.
- 1-O-methyl-Beta-D-glucuronate [extracellular space] ⇌ 1-O-methyl-Beta-D-glucuronate [periplasm]. 1-O-methyl-Beta-D-glucuronate via diffusion (extracellular), encoded by ompN or phoE or ompC or ompF.
- (2R,4S)-2-methyl-2,3,3,4-tetrahydroxytetrahydrofuran [extracellular space] ⇌ (2R,4S)-2-methyl-2,3,3,4-tetrahydroxytetrahydrofuran [periplasm]. Ai2 transport, outer membrane, encoded by ompC or ompF or phoE or ompN.
- Cesium ion [extracellular space] ⇌ Cesium ion [periplasm]. Cesium transport via diffusion, encoded by ompF or ompC or phoE or ompN.
- Adenosylcobalamin [extracellular space] + H+ [periplasm] → Adenosylcobalamin [periplasm] + H+ [cytosol]. Adenosylcobalimin transport via ton system (extermal), encoded by tonB and exbD and exbB and btuB.
- Methylphosphonic acid [extracellular space] ⇌ Methylphosphonic acid [periplasm]. Methylphosphonic acid transport via diffusion (extracellular to periplasm), encoded by ompF or phoE or ompC or ompN.
- 4-aminobenzoyl-glutamate [extracellular space] ⇌ 4-aminobenzoyl-glutamate [periplasm]. P-aminobenzoyl glutamate transport via diffusion (extracellular to periplasm), encoded by phoE or ompN or ompC or ompF.
- Rifampin [extracellular space] ⇌ Rifampin [periplasm]. Rifampin transport via diffusion (extracellular to periplasm), spontaneous (no gene).
- H+ [periplasm] + Rifampin [periplasm] → H+ [cytosol] + Rifampin [extracellular space]. Rifampin transport via TolC system, encoded by (acrA and tolC and acrB) or (acrA and tolC and acrD).
- H+ [periplasm] + Novobiocin [periplasm] → H+ [cytosol] + Novobiocin [extracellular space]. Novobiocin transport via TolC system, encoded by (acrA and tolC and acrD) or (acrA and tolC and acrB).
- Novobiocin [extracellular space] ⇌ Novobiocin [periplasm]. Novobiocin transport via diffusion (extracellular to periplasm), spontaneous (no gene).